Pathway: Cationic antimicrobial peptide (CAMP) resistance - Salmonella enterica subsp. enterica serovar Typhi Ty21a
KEGG pathway sent01503
Organism: Salmonella enterica subsp. enterica serovar Typhi Ty21a (Prokaryotes > Bacteria > Enterobacteria > Salmonella)
Derived from the reference map by orthology, which does not show that the pathway is active here.
Class: Human Diseases > Drug resistance: antimicrobial

[Interactions and regulation (reference wiring, genes placed by orthology)]
- C18G peptide activates TY21A_08590 [phoQ].
- TY21A_08590 [phoQ] activates TY21A_08585 [phoP].
- TY21A_08585 [phoP] induces expression of pagP, TY21A_02880 [arnB], TY21A_02875 [arnC], TY21A_02870 [arnA], TY21A_02865 [arnD], arnT, TY21A_02855 [arnE], TY21A_02850 [arnF] and TY21A_02845 [pmrD].
- TY21A_02845 [pmrD] activates TY21A_21355 [basR].
- TY21A_21355 [basR] induces expression of TY21A_02880 [arnB], TY21A_02875 [arnC], TY21A_02870 [arnA], TY21A_02865 [arnD], arnT, TY21A_02855 [arnE], TY21A_02850 [arnF] and TY21A_21360 [eptA].
- TY21A_21350 [basS] activates TY21A_21355 [basR].
- C18G peptide inhibits TY21A_02365 [pgtE].
- TY21A_08110 [sapA] binds TY21A_08115 [sapB].
- TY21A_08155 [sapD] binds TY21A_08115 [sapB].
- TY21A_08160 [sapF] binds TY21A_08150 [sapC].
- TY21A_01250 [cutF] activates cpxA.
- cpxA activates TY21A_17985 [cpxR].
- TY21A_17985 [cpxR] induces expression of TY21A_02100 [amiABC]/TY21A_22435 [amiABC]/TY21A_14655 [amiABC], TY21A_08665 [ldtA_B_C_E], TY21A_01080 [degP], TY21A_18330 [dsbA], TY21A_20515 [PPIA] and TY21A_07300 [marA].
- TY21A_07300 [marA] induces expression of TY21A_12100 [acrA], TY21A_12105 [acrB] and tolC.
- TY21A_12100 [acrA] binds TY21A_12105 [acrB].
- The complex of TY21A_12100 [acrA] + TY21A_12105 [acrB] binds tolC.
- TY21A_01175 [lpxA] activates KDO2-lipid A.

[Genes]
- TY21A_08590: sensor protein PhoQ [K07637; EC 2.7.13.3]
- TY21A_08585: DNA-binding transcriptional regulator PhoP [K07660]
- TY21A_19715: phosphoethanolamine transferase [K12975; EC 2.7.8.42]
- pagP (TY21A_11355): palmitoyl transferase [K12973; EC 2.3.1.251]
- TY21A_02880: UDP-4-amino-4-deoxy-L-arabinose--oxoglutarate aminotransferase [K07806; EC 2.6.1.87]
- TY21A_02875: undecaprenyl phosphate 4-deoxy-4-formamido-L-arabinose transferase [K10012; EC 2.4.2.53]
- TY21A_02870: bifunctional UDP-glucuronic acid decarboxylase/UDP-4-amino-4-deoxy-L-arabinose formyltransferase [K10011; EC 2.1.2.13, 1.1.1.305]
- TY21A_02865: hypothetical protein [K13014; EC 3.5.1.-]
- arnT (TY21A_02860): 4-amino-4-deoxy-L-arabinose transferase [K07264; EC 2.4.2.43]
- TY21A_02855: hypothetical protein [K12962]
- TY21A_02850: hypothetical protein [K12963]
- TY21A_02845: polymyxin resistance protein B [K19238]
- TY21A_21350: sensor protein BasS/PmrB [K07643; EC 2.7.13.3]
- TY21A_21355: DNA-binding transcriptional regulator BasR [K07771]
- TY21A_21360: putative cell division protein [K03760; EC 2.7.8.43]
- TY21A_08110: peptide transport periplasmic protein SapA precursor [K19226]
- TY21A_08115: peptide transport system permease protein SapB [K19227]
- TY21A_08150: hypothetical protein [K19228]
- TY21A_08155: peptide ABC transporter, ATP-binding protein SapD [K19229]
- TY21A_08160: peptide transport system ATP-binding protein SapF [K19230]
- TY21A_02365: outer membrane protease [K08477; EC 3.4.21.-]
- TY21A_01250: lipoprotein involved with copper homeostasis and adhesion [K06079]
- cpxA (TY21A_17990): two-component sensor protein [K07640; EC 2.7.13.3]
- TY21A_17985: DNA-binding transcriptional regulator CpxR [K07662]
- TY21A_02100: N-acetylmuramoyl-l-alanine amidase I [K01448; EC 3.5.1.28]
- TY21A_22435: N-acetylmuramoyl-l-alanine amidase II [K01448; EC 3.5.1.28]
- TY21A_14655: N-acetylmuramoyl-L-alanine amidase [K01448; EC 3.5.1.28]
- TY21A_08665: hypothetical protein [K19236]
- TY21A_01080: serine endoprotease [K04771; EC 3.4.21.107]
- TY21A_18330: periplasmic protein disulfide isomerase I [K03673; EC 1.8.4.15]
- TY21A_20515: peptidyl-prolyl cis-trans isomerase A (rotamase A) [K03767; EC 5.2.1.8]
- TY21A_07300: DNA-binding transcriptional activator MarA [K13632]
- TY21A_12100: acriflavin resistance protein A precursor [K03585]
- TY21A_12105: acriflavin resistance protein B [K18138]
- tolC (TY21A_15725): outer membrane channel protein [K12340]
- TY21A_01175: UDP-N-acetylglucosamine acyltransferase [K00677; EC 2.3.1.129]
